B_wexlerae (DriesClose/Validation-PaRMMoSaHN), a genome-scale metabolic model of an organism or community that the file does not name: subsystems with one or two reactions (part 4 of 4)

L-ascorbate degradation I (bacterial, anaerobic)
- L-ribulose-5-phosphate <=> L-Xylulose 5-phosphate in the cytosol. L-ribulose-5-phosphate 3-epimerase (EC 5.1.3.22), encoded by KMAKEL_12075.
- L-ribulose-5-phosphate <=> D-Xylulose5-phosphate in the cytosol. L-ribulose-5-phosphate 4-epimerase (EC 5.1.3.4), encoded by KMAKEL_07625 or KMAKEL_12100 or KMAKEL_21420.

L-ascorbate degradation II (bacterial, aerobic)
- L-ribulose-5-phosphate <=> L-Xylulose 5-phosphate in the cytosol. L-ribulose-5-phosphate 3-epimerase (EC 5.1.3.22), encoded by KMAKEL_12075.
- L-ribulose-5-phosphate <=> D-Xylulose5-phosphate in the cytosol. L-ribulose-5-phosphate 4-epimerase (EC 5.1.3.4), encoded by KMAKEL_07625 or KMAKEL_12100 or KMAKEL_21420.

L-carnitine biosynthesis
- H2O + NAD + 4-Trimethylammoniobutanal <=> 2 H+ + NADH + gamma-butyrobetaine in the cytosol. 4-Trimethylammoniobutanal:NAD+ 1-oxidoreductase (EC 1.2.1.3, 1.1.1.70), encoded by KMAKEL_18435.

L-proline degradation I
- L-Glutamate5-semialdehyde => H2O + H+ + 1-Pyrroline-5-carboxylate in the cytosol. L-glutamate 5-semialdehyde dehydratase (spontaneous), no gene assigned.
- L-Proline + Ubiquinone-8 => H+ + 1-Pyrroline-5-carboxylate + Ubiquinol-8 in the cytosol. proline oxidase (EC 1.5.1.2), encoded by KMAKEL_04860.

ethylene biosynthesis II (microbes)
- L-Glutamate5-semialdehyde => H2O + H+ + 1-Pyrroline-5-carboxylate in the cytosol. L-glutamate 5-semialdehyde dehydratase (spontaneous), no gene assigned.

indolmycin biosynthesis
- L-Glutamate5-semialdehyde => H2O + H+ + 1-Pyrroline-5-carboxylate in the cytosol. L-glutamate 5-semialdehyde dehydratase (spontaneous), no gene assigned.

phytate degradation I
- H2O + Phytate => Phosphate + H+ + Inositol 1,2,3,5,6-pentakisphosphate in the cytosol. myo-inositol-hexakisphosphate 4-phosphohydrolase (EC 3.1.3.62, 3.1.3.26), encoded by KMAKEL_11795.
- H2O + Phytate => Phosphate + 6 H+ + (1R,2R,3S,4R,5S,6S)-6-hydroxycyclohexane-1,2,3,4,5-pentayl pentakis(phosphate) in the cytosol. myo-inositol-hexakisphosphate 4-phosphohydrolase (EC 3.1.3.62, 3.1.3.26), encoded by KMAKEL_11795.

phytate degradation II
- H2O + Phytate => Phosphate + H+ + Inositol 1,2,3,5,6-pentakisphosphate in the cytosol. myo-inositol-hexakisphosphate 4-phosphohydrolase (EC 3.1.3.62, 3.1.3.26), encoded by KMAKEL_11795.

D-myo-inositol (1,3,4)-trisphosphate biosynthesis
- H2O + Phytate => Phosphate + H+ + Inositol 1,2,3,5,6-pentakisphosphate in the cytosol. myo-inositol-hexakisphosphate 4-phosphohydrolase (EC 3.1.3.62, 3.1.3.26), encoded by KMAKEL_11795.

nylon-6 oligomer degradation
- H2O + 1,8-Diazacyclotetradecane-2,9-dione <=> N-(6-Aminohexanoyl)-6-aminohexanoate in the cytosol. 1,8-Diazacyclotetradecane-2,9-dione lactamhydrolase (EC 3.5.2.12), encoded by KMAKEL_01105.

hydroxymethylpyrimidine salvage
- ATP + Toxopyrimidine => H+ + ADP + 4-Amino-5-phosphomethyl-2-methylpyrimidine in the cytosol. ATP:4-amino-5-hydroxymethyl-2-methylpyrimidine 5-phosphotransferase (EC 2.7.1.49), encoded by KMAKEL_04665 or KMAKEL_20040.
- H+ + ATP + 4-Amino-5-phosphomethyl-2-methylpyrimidine <=> ADP + 4-Amino-2-methyl-5-diphosphomethylpyrimidine in the cytosol. ATP:4-amino-2-methyl-5-phosphomethylpyrimidine phosphotransferase (EC 2.7.4.7), encoded by KMAKEL_04665 or KMAKEL_20040.

6-hydroxymethyl-dihydropterin diphosphate biosynthesis V (Pyrococcus)
- ATP + 6-hydroxymethyl dihydropterin => H+ + AMP + 2-Amino-4-hydroxy-6-hydroxymethyl-7-8-dihydropteridinediphosphate in the cytosol. ATP:2-amino-4-hydroxy-6-hydroxymethyl-7,8-dihydropteridine 6'-pyrophosphotransferase (EC 2.7.6.3), encoded by KMAKEL_00875.
- ATP + 2-amino-6-[1-hydroxyethyl]-7-methyl-7,8-dihydropterin => 2 H+ + AMP + [1-(2-amino-7-methyl-4-oxo-7,8-dihydro-3H-pteridin-6-yl)]ethyl diphosphate in the cytosol. 2-amino-4-hydroxy-6-hydroxymethyldihydropteridine diphosphokinase (EC 2.7.6.3), encoded by KMAKEL_00875.

chondroitin sulfate degradation I (bacterial)
- H2O + 4-Deoxy-beta-D-gluc-4-enuronosyl-(1,3)-N-acetyl-D-galactosamine 6-sulfate => H+ + Sulfate + 4-Deoxy-beta-D-gluc-4-enuronosyl-(1,3)-N-acetyl-D-galactosamine in the cytosol. 4-Deoxy-beta-D-gluc-4-enuronosyl-(1,3)-N-acetyl-D-galactosamine-6-sulfate 6-sulfohydrolase (EC 3.1.6.10), encoded by KMAKEL_08895.

morphine biosynthesis
- NAD + Morphine <=> H+ + NADH + Morphinone in the cytosol. morphine:NAD+ 6-oxidoreductase (EC 1.1.1.218), encoded by KMAKEL_16290.
- NADP + Morphine <=> H+ + NADPH + Morphinone in the cytosol. morphine:NAD(P)+ 6-oxidoreductase (EC 1.1.1.218), encoded by KMAKEL_16290.

L-selenocysteine biosynthesis I (bacteria)
- H2O + ATP + Selenide <=> Phosphate + 2 H+ + AMP + Selenophosphate in the cytosol. ATP:selenide, water phosphotransferase (EC 2.7.9.3), encoded by KMAKEL_01310.
- ATP + L-Serine + tRNA(Ser) <=> PPi + 2 H+ + AMP + L-Seryl-tRNA(Ser) in the cytosol. L-Serine:tRNA(Ser) ligase (AMP-forming) (EC 6.1.1.11), encoded by KMAKEL_08095.

L-selenocysteine biosynthesis II (archaea and eukaryotes)
- H2O + ATP + Selenide <=> Phosphate + 2 H+ + AMP + Selenophosphate in the cytosol. ATP:selenide, water phosphotransferase (EC 2.7.9.3), encoded by KMAKEL_01310.
- ATP + L-Serine + tRNA(Ser) <=> PPi + 2 H+ + AMP + L-Seryl-tRNA(Ser) in the cytosol. L-Serine:tRNA(Ser) ligase (AMP-forming) (EC 6.1.1.11), encoded by KMAKEL_08095.

4-nitrotoluene degradation II
- H2O + H+ + o-Aminomuconate => NH3 + 4-Oxalocrotonate in the cytosol. 2-aminomuconate aminohydrolase (EC 3.5.99.5), encoded by KMAKEL_01105.

2-amino-3-carboxymuconate semialdehyde degradation to glutaryl-CoA
- H2O + H+ + o-Aminomuconate => NH3 + 4-Oxalocrotonate in the cytosol. 2-aminomuconate aminohydrolase (EC 3.5.99.5), encoded by KMAKEL_01105.

2-amino-3-carboxymuconate semialdehyde degradation to 2-hydroxypentadienoate
- H2O + H+ + o-Aminomuconate => NH3 + 4-Oxalocrotonate in the cytosol. 2-aminomuconate aminohydrolase (EC 3.5.99.5), encoded by KMAKEL_01105.

2-aminophenol degradation
- H2O + H+ + o-Aminomuconate => NH3 + 4-Oxalocrotonate in the cytosol. 2-aminomuconate aminohydrolase (EC 3.5.99.5), encoded by KMAKEL_01105.

L-rhamnose degradation III
- NAD + L-Rhamnofuranose <=> H+ + NADH + L-Rhamno-1,4-lactone in the cytosol. L-Rhamnofuranose:NAD+ 1-oxidoreductase (EC 1.1.1.173), encoded by KMAKEL_15475.
- NAD + L-Fucose <=> H+ + NADH + L-Fucono-1,5-lactone in the cytosol. L-fucose:NAD+ 1-oxidoreductase (EC 1.1.1.173), encoded by KMAKEL_15475.

anthranilate degradation II (aerobic)
- 2 H+ + O2 + 2 NADH + Anthranilyl-CoA => H2O + 2 NAD + 2-Amino-5-oxo-cyclohex-1-enecarboxy-CoA in the cytosol. anthranilyl-CoA,NADH:oxygen oxidoreductase (de-aromatizing) (EC 1.14.13.40), encoded by KMAKEL_21550.
- 2 H+ + O2 + 2 NADPH + Anthranilyl-CoA => H2O + 2 NADP + 2-Amino-5-oxo-cyclohex-1-enecarboxy-CoA in the cytosol. anthranilyl-CoA,NADH:oxygen oxidoreductase (de-aromatizing) (EC 1.14.13.40), encoded by KMAKEL_21550.

mimosine biosynthesis
- O-Acetyl-L-serine + 3,4-Dihydroxypyridine <=> 2 H+ + Acetate + 3-(3,4-Dihydroxypyridin-1-yl)-L-alanine in the cytosol. O3-Acetyl-L-serine acetate-lyase (adding 3,4-dihydroxypyridin-1-yl) (EC 2.5.1.52), encoded by KMAKEL_12665.

L-arginine degradation II (AST pathway)
- 2-Oxoglutarate + N2-Succinyl-L-ornithine <=> L-Glutamate + N-Succinyl-L-glutamate 5-semialdehyde in the cytosol. N2-succinyl-L-ornithine:2-oxoglutarate 5-aminotransferase (EC 2.6.1.81), encoded by KMAKEL_05580.

2FLHYD
- H2O + Methyl-2-alpha-L-fucopyranosyl-beta-D-galactoside => L-Fucose + Methyl beta-D-galactoside in the cytosol. 2-alpha-L-FUcopyranosyl-beta-D-galactoside fucohydrolase (EC 3.2.1.63), encoded by KMAKEL_13865.
- H2O + 2-Fucosyllactose-c0 => LACT + L-Fucose in the cytosol. 1,2-alpha-L-fucosidase (HMO) (EC 3.2.1.63), encoded by KMAKEL_13865.

coenzyme B/coenzyme M regeneration I (methanophenazine-dependent)
- H+ + CoM-S-S-CoB + Dihydromethanophenazine => CoM + HTP + Methanophenazine in the cytosol. Coenzyme B:coenzyme M:methanophenazine oxidoreductase (EC 1.8.98.1), encoded by KMAKEL_20545 and KMAKEL_20555.
- 3 H+ [cytosol] + CoM-S-S-CoB [cytosol] + Dihydromethanophenazine [cytosol] <=> CoM [cytosol] + HTP [cytosol] + Methanophenazine [cytosol] + 2 H+ [extracellular space]. Coenzyme B:coenzyme M:methanophenazine oxidoreductase (chemiosmosis) (EC 1.8.98.1), encoded by KMAKEL_20545 and KMAKEL_20555.

isopenicillin N biosynthesis
- H2O + 3 ATP + L-Cysteine + L-Valine + L-2-Aminoadipate => 3 PPi + 6 H+ + 3 AMP + ACV in the cytosol. L-2-aminohexanedioate:L-cysteine:L-valine ligase (AMP-forming, valine-inverting) (EC 6.3.2.26), encoded by KMAKEL_20850.

clavulanate biosynthesis
- L-Arginine + Glyceraldehyde3-phosphate => Phosphate + H+ + L-N2-(2-Carboxyethyl)arginine in the cytosol. rxn03762 (EC 2.5.1.66), encoded by KMAKEL_13665 or KMAKEL_18095.

4-aminobenzoate biosynthesis II
- ADC => H+ + Pyruvate + ABEE in the cytosol. 4-amino-4-deoxychorismate pyruvate-lyase (EC 4.1.3.38), encoded by KMAKEL_14850.

toluene degradation to benzoyl-CoA (anaerobic)
- Fumarate + Toluol => Benzylsuccinate in the cytosol. Benzylsuccinate fumarate-lyase (EC 4.1.99.11), encoded by KMAKEL_02475.

taurine degradation I
- Pyruvate + Taurine <=> L-Alanine + Sulfoacetaldehyde in the cytosol. taurine:pyruvate aminotransferase (EC 2.6.1.77), encoded by KMAKEL_05580.

vanillin and vanillate degradation I
- H2O + NAD + Vanillin => 2 H+ + NADH + Vanillate in the cytosol. vanillin:NAD oxidoreductase (EC 1.2.1.67), encoded by KMAKEL_18435.
- H2O + NAD + Protocatechualdehyde <=> H+ + NADH + Protocatechuate in the cytosol. Vanillin: NAD oxidoreductase (34dhbald) (EC 1.2.1.67), encoded by KMAKEL_18435.

vanillin and vanillate degradation II
- H2O + NAD + Vanillin => 2 H+ + NADH + Vanillate in the cytosol. vanillin:NAD oxidoreductase (EC 1.2.1.67), encoded by KMAKEL_18435.
- H2O + NAD + Protocatechualdehyde <=> H+ + NADH + Protocatechuate in the cytosol. Vanillin: NAD oxidoreductase (34dhbald) (EC 1.2.1.67), encoded by KMAKEL_18435.

pinoresinol degradation
- H2O + NAD + Vanillin => 2 H+ + NADH + Vanillate in the cytosol. vanillin:NAD oxidoreductase (EC 1.2.1.67), encoded by KMAKEL_18435.
- H2O + NAD + Protocatechualdehyde <=> H+ + NADH + Protocatechuate in the cytosol. Vanillin: NAD oxidoreductase (34dhbald) (EC 1.2.1.67), encoded by KMAKEL_18435.

(4S)-carveol and (4S)-dihydrocarveol degradation
- NAD + (+)-trans-Carveol <=> H+ + NADH + Carvol in the cytosol. (+)-trans-carveol: NAD+ oxidoreductase (EC 1.1.1.275), encoded by KMAKEL_15475.

(4S)-carvone biosynthesis
- NAD + (+)-trans-Carveol <=> H+ + NADH + Carvol in the cytosol. (+)-trans-carveol: NAD+ oxidoreductase (EC 1.1.1.275), encoded by KMAKEL_15475.

aminopropanol phosphate biosynthesis I
- H+ + L-Threonine phosphate => CO2 + (R)-1-Aminopropan-2-yl phosphate in the cytosol. L-threonine-O-3-phosphate carboxy-lyase (EC 4.1.1.81), encoded by KMAKEL_00525 or KMAKEL_00710.

pyoverdine I biosynthesis
- L-Glutamate + L-Aspartate4-semialdehyde <=> 2-Oxoglutarate + L-2,4-Diaminobutyrate in the cytosol. L-2,4-diaminobutyrate:2-oxoglutarate 4-aminotransferase (EC 2.6.1.76), encoded by KMAKEL_05580.

rhizobactin 1021 biosynthesis
- L-Glutamate + L-Aspartate4-semialdehyde <=> 2-Oxoglutarate + L-2,4-Diaminobutyrate in the cytosol. L-2,4-diaminobutyrate:2-oxoglutarate 4-aminotransferase (EC 2.6.1.76), encoded by KMAKEL_05580.

ectoine degradation
- L-Glutamate + L-Aspartate4-semialdehyde <=> 2-Oxoglutarate + L-2,4-Diaminobutyrate in the cytosol. L-2,4-diaminobutyrate:2-oxoglutarate 4-aminotransferase (EC 2.6.1.76), encoded by KMAKEL_05580.

baumannoferrin biosynthesis
- L-Glutamate + L-Aspartate4-semialdehyde <=> 2-Oxoglutarate + L-2,4-Diaminobutyrate in the cytosol. L-2,4-diaminobutyrate:2-oxoglutarate 4-aminotransferase (EC 2.6.1.76), encoded by KMAKEL_05580.

formaldehyde oxidation II (glutathione-dependent)
- NAD + S-(Hydroxymethyl)glutathione => H+ + NADH + S-Formylglutathione in the cytosol. S-(hydroxymethyl)glutathione dehydrogenase (EC 1.1.1.284), encoded by KMAKEL_16085.
- NADP + S-(Hydroxymethyl)glutathione => H+ + NADPH + S-Formylglutathione in the cytosol. S-(hydroxymethyl)glutathione:NADP+ oxidoreductase (EC 1.1.1.284), encoded by KMAKEL_16085.

protein S-nitrosylation and denitrosylation
- NAD + S-(Hydroxymethyl)glutathione => H+ + NADH + S-Formylglutathione in the cytosol. S-(hydroxymethyl)glutathione dehydrogenase (EC 1.1.1.284), encoded by KMAKEL_16085.
- NADP + S-(Hydroxymethyl)glutathione => H+ + NADPH + S-Formylglutathione in the cytosol. S-(hydroxymethyl)glutathione:NADP+ oxidoreductase (EC 1.1.1.284), encoded by KMAKEL_16085.

coenzyme M biosynthesis I
- NAD + (2R)-3-Sulfolactate <=> H+ + NADH + 3-Sulfopyruvate in the cytosol. (R)-2-hydroxyacid:NAD+ oxidoreductase (EC 1.1.1.337), encoded by KMAKEL_08630.

vitamin E biosynthesis (tocopherols)
- S-Adenosyl-L-methionine + gamma-Tocopherol => H+ + S-Adenosyl-homocysteine + Vitamin E in the cytosol. S-adenosyl-L-methionine:gamma-tocopherol 5-O-methyltransferase (EC 2.1.1.95), encoded by KMAKEL_11230.
- S-Adenosyl-L-methionine + delta-Tocopherol => H+ + S-Adenosyl-homocysteine + beta-Tocopherol in the cytosol. S-adenosyl-L-methionine:delta-tocopherol 5-O-methyltransferase (EC 2.1.1.95), encoded by KMAKEL_11230.

vitamin E biosynthesis (tocotrienols)
- S-Adenosyl-L-methionine + gamma-Tocopherol => H+ + S-Adenosyl-homocysteine + Vitamin E in the cytosol. S-adenosyl-L-methionine:gamma-tocopherol 5-O-methyltransferase (EC 2.1.1.95), encoded by KMAKEL_11230.
- S-Adenosyl-L-methionine + delta-Tocopherol => H+ + S-Adenosyl-homocysteine + beta-Tocopherol in the cytosol. S-adenosyl-L-methionine:delta-tocopherol 5-O-methyltransferase (EC 2.1.1.95), encoded by KMAKEL_11230.

putrescine degradation II
- ATP + L-Glutamate + Putrescine => Phosphate + H+ + ADP + gamma-L-Glutamylputrescine in the cytosol. glutamate putrescine ligase (EC 6.3.1.11), encoded by KMAKEL_01125.

candicidin biosynthesis
- Acetyl-CoA + carboxybiotin => Malonyl-CoA + BIOT in the cytosol. Acetyl-CoA carbon-dioxide ligase (EC 2.1.3.15), encoded by KMAKEL_15500 or KMAKEL_19625.
- Acetyl-CoA + Carboxybiotin-carboxyl-carrier protein => Malonyl-CoA + Holo-[carboxylase] in the cytosol. Acetyl-CoA:carbon-dioxide ligase (ADP-forming) (EC 2.1.3.15), encoded by KMAKEL_15500 or KMAKEL_19625.

mycobactin biosynthesis
- Malonyl-CoA + ACP => CoA + Malonyl-acyl-carrierprotein- in the cytosol. Malonyl-CoA:[acyl-carrier-protein] S-malonyltransferase (EC 2.3.1.39), encoded by KMAKEL_19540 or KMAKEL_20850.

fatty acid biosynthesis (plant mitochondria)
- Malonyl-CoA + ACP => CoA + Malonyl-acyl-carrierprotein- in the cytosol. Malonyl-CoA:[acyl-carrier-protein] S-malonyltransferase (EC 2.3.1.39), encoded by KMAKEL_19540 or KMAKEL_20850.

mupirocin biosynthesis
- Malonyl-CoA + ACP => CoA + Malonyl-acyl-carrierprotein- in the cytosol. Malonyl-CoA:[acyl-carrier-protein] S-malonyltransferase (EC 2.3.1.39), encoded by KMAKEL_19540 or KMAKEL_20850.

bryostatin biosynthesis
- Malonyl-CoA + ACP => CoA + Malonyl-acyl-carrierprotein- in the cytosol. Malonyl-CoA:[acyl-carrier-protein] S-malonyltransferase (EC 2.3.1.39), encoded by KMAKEL_19540 or KMAKEL_20850.

pederin biosynthesis
- Malonyl-CoA + ACP => CoA + Malonyl-acyl-carrierprotein- in the cytosol. Malonyl-CoA:[acyl-carrier-protein] S-malonyltransferase (EC 2.3.1.39), encoded by KMAKEL_19540 or KMAKEL_20850.

PWY-8438
- Malonyl-CoA + ACP => CoA + Malonyl-acyl-carrierprotein- in the cytosol. Malonyl-CoA:[acyl-carrier-protein] S-malonyltransferase (EC 2.3.1.39), encoded by KMAKEL_19540 or KMAKEL_20850.

L-glutamate biosynthesis V
- 2 H+ + 2-Oxoglutarate + L-Glutamine + 2 Reducedferredoxin => 2 L-Glutamate + 2 Oxidizedferredoxin in the cytosol. L-Glutamate:ferredoxin oxidoreductase (transaminating) (EC 1.4.7.1), encoded by KMAKEL_01170.

hydrogen oxidation II (aerobic, NAD)
- NAD + H2 <=> H+ + NADH in the cytosol. Hydrogen:NAD+ oxidoreductase (EC 1.12.1.2), encoded by KMAKEL_05455 or KMAKEL_20490.

hydrogen production II
- NAD + H2 <=> H+ + NADH in the cytosol. Hydrogen:NAD+ oxidoreductase (EC 1.12.1.2), encoded by KMAKEL_05455 or KMAKEL_20490.

PYR-ACCOA-FROX
- H+ + CO2 + Acetyl-CoA + 2 Reducedferredoxin <=> Pyruvate + CoA + 2 Oxidizedferredoxin in the cytosol. pyruvate ferredoxin oxidoreductase (EC 1.2.7.1, 1.2.7.2), no gene assigned.

2-oxobutanoate degradation II
- CoA + 2-Oxobutyrate + 2 Oxidizedferredoxin => H+ + CO2 + Propionyl-CoA + 2 Reducedferredoxin in the cytosol. 2-oxobutanoate:ferredoxin 2-oxidoreductase (CoA-propionylating) (EC 1.2.7.1, 1.2.7.2), encoded by KMAKEL_18900.

protein citrullination
- H2O + L-Arginyl-protein <=> NH3 + Protein L-citrulline in the cytosol. Protein arginine iminohydrolase (EC 3.5.3.15), encoded by KMAKEL_05930.

starch degradation IV
- H2O + Cyclomaltodextrin <=> Maltodextrin in the cytosol. Cyclomaltodextrin dextrin-hydrolase (decyclizing) (EC 3.2.1.54, 3.2.1.12, 3.2.1.13), encoded by KMAKEL_03420 or KMAKEL_11620.

mucin core 3 and core 4 O-glycosylation
- UDP-N-acetylglucosamine + N-Acetyl-D-galactosaminyl-R <=> UDP + N-Acetyl-beta-D-glucosaminyl-1,3-N-acetyl-D-galactosaminyl-R in the cytosol. UDP-N-acetyl-D-glucosamine:O-glycosyl-glycoprotein (N-acetyl-D-glucosamine to N-acetyl-D-galactosaminyl-R) beta-1,3-N-acetyl-D-glucosaminyltransferase (EC 2.4.1.147), encoded by KMAKEL_05495.

queuosine biosynthesis
- Base Q + tRNA guanine <=> H+ + Guanine + tRNA queuine in the cytosol. tRNA-guanine:queuine tRNA-ribosyltransferase (EC 2.4.2.29), encoded by KMAKEL_18075.

queuosine biosynthesis III (queuosine salvage)
- Base Q + tRNA guanine <=> H+ + Guanine + tRNA queuine in the cytosol. tRNA-guanine:queuine tRNA-ribosyltransferase (EC 2.4.2.29), encoded by KMAKEL_18075.

L-cysteine biosynthesis II (tRNA-dependent)
- H2O + N-Substituted aminoacyl-tRNA <=> H+ + tRNA + N-Substituted amino acid in the cytosol. Aminoacyl-tRNA aminoacylhydrolase (EC 3.1.1.29), encoded by KMAKEL_07270.

cholesterol biosynthesis (plants, early side-chain reductase)
- 3 H+ + 3 O2 + 3 NADPH + Methostenol => 4 H2O + CO2 + 3 NADP + Lathosterol in the cytosol. rxn06655 (EC 1.1.1.170), encoded by KMAKEL_20850.

sterol biosynthesis (methylotrophs)
- 3 H+ + 3 O2 + 3 NADPH + Methostenol => 4 H2O + CO2 + 3 NADP + Lathosterol in the cytosol. rxn06655 (EC 1.1.1.170), encoded by KMAKEL_20850.

cholesterol biosynthesis (algae, late side-chain reductase)
- 3 H+ + 3 O2 + 3 NADPH + Methostenol => 4 H2O + CO2 + 3 NADP + Lathosterol in the cytosol. rxn06655 (EC 1.1.1.170), encoded by KMAKEL_20850.

phospholipid remodeling (phosphatidylcholine, yeast)
- 1,2-Diacyl-sn-glycerol + Phospholipid <=> Triglyceride + Lysophospholipid in the cytosol. Phospholipid:1,2-diacyl-sn-glycerol O-acyltransferase (EC 2.3.1.158), encoded by KMAKEL_03680 or KMAKEL_08300.

diacylglycerol and triacylglycerol biosynthesis
- 1,2-Diacyl-sn-glycerol + Phospholipid <=> Triglyceride + Lysophospholipid in the cytosol. Phospholipid:1,2-diacyl-sn-glycerol O-acyltransferase (EC 2.3.1.158), encoded by KMAKEL_03680 or KMAKEL_08300.

hydrogen production VI
- H+ + Acetyl-CoA + H4MPT => CoA + CO + 5-Methyl-H4MPT in the cytosol. carbon monoxide dehydrogenase/acetyl-CoA synthase (CODH/ACS) (EC 2.3.1.169), encoded by KMAKEL_16310 or KMAKEL_16320 or KMAKEL_16325. Closed in the default model.
- H2O + 2 Oxidizedferredoxin + CO <=> 3 H+ + CO2 + 2 Reducedferredoxin in the cytosol. carbon-monoxide,water:ferredoxin oxidoreductase (EC 1.2.7.4), encoded by KMAKEL_16310.

lovastatin biosynthesis
- 18 H+ + 11 NADPH + S-Adenosyl-L-methionine + Acetyl-CoA + 8 Malonyl-CoA => 6 H2O + 8 CO2 + 11 NADP + S-Adenosyl-homocysteine + 9 CoA + Dihydromonacolin L in the cytosol. acyl-CoA:malonyl-CoA C-acyltransferase (decarboxylating, oxoacyl- and enoyl-reducing, thioester-hydrolysing) (EC 2.3.1.161), encoded by KMAKEL_20850.

polymyxin resistance
- L-Glutamate + UDP-L-Ara4O <=> 2-Oxoglutarate + UDP-L-Ara4N in the cytosol. rxn07474 (EC 2.6.1.92, 2.6.1.87), encoded by KMAKEL_05225.
- H+ + Undecaprenylphosphate + UDP-L-Ara4FN <=> UDP + Undecaprenyl phosphate alpha-L-Ara4FN in the cytosol. UDP-4-deoxy-4-formamido-L-arabinose:undecaprenyl-phosphate 4-deoxy-4-formamido-L-arabinosyltransferase (EC 2.4.2.53, 2.7.8.30), encoded by KMAKEL_05240.

L-ascorbate biosynthesis I (L-galactose pathway)
- NAD + L-Galactose <=> H+ + NADH + L-Galactono-1,4-lactone in the cytosol. L-galactose:NAD+ 1-oxidoreductase (EC 1.1.1.316), encoded by KMAKEL_13635 or KMAKEL_21570.

glycogen biosynthesis II (from UDP-D-Glucose)
- branching glycogen => Glycogen in the cytosol. 1,4-alpha-glucan branching enzyme (glycogen -> bglycogen) (EC 2.4.1.18), encoded by KMAKEL_07295 or KMAKEL_18125.
- Amylose <=> Glycogen in the cytosol. 1,4-alpha-glucan branching enzyme (EC 2.4.1.18), encoded by KMAKEL_07295 or KMAKEL_18125.

D-galactarate degradation I
- ATP + Glycerate => H+ + ADP + 2-Phospho-D-glycerate in the cytosol. ATP:(R)-glycerate 2-phosphotransferase (EC 2.7.1.31), encoded by KMAKEL_10725.

D-glucarate degradation I
- ATP + Glycerate => H+ + ADP + 2-Phospho-D-glycerate in the cytosol. ATP:(R)-glycerate 2-phosphotransferase (EC 2.7.1.31), encoded by KMAKEL_10725.

2-O-alpha-mannosyl-D-glycerate degradation
- ATP + Glycerate => H+ + ADP + 2-Phospho-D-glycerate in the cytosol. ATP:(R)-glycerate 2-phosphotransferase (EC 2.7.1.31), encoded by KMAKEL_10725.

2-deoxy-D-ribose degradation II
- ATP + Glycerate => H+ + ADP + 2-Phospho-D-glycerate in the cytosol. ATP:(R)-glycerate 2-phosphotransferase (EC 2.7.1.31), encoded by KMAKEL_10725.

pyruvate to cytochrome bo oxidase electron transfer
- H2O + Pyruvate + Ubiquinone-8 => CO2 + Acetate + Ubiquinol-8 in the cytosol. pyruvic (cytochrome b1) dehydrogenase (EC 1.2.5.1, 1.2.2.2), encoded by KMAKEL_08775 or KMAKEL_13665 or KMAKEL_18095.

pyruvate to cytochrome bd oxidase electron transfer
- H2O + Pyruvate + Ubiquinone-8 => CO2 + Acetate + Ubiquinol-8 in the cytosol. pyruvic (cytochrome b1) dehydrogenase (EC 1.2.5.1, 1.2.2.2), encoded by KMAKEL_08775 or KMAKEL_13665 or KMAKEL_18095.

L-malate degradation I
- H+ + L-Malate => CO2 + L-Lactate in the cytosol. malolactic enzyme (EC 4.1.1.101), encoded by KMAKEL_03275.

proline to cytochrome bo oxidase electron transfer
- L-Proline + Ubiquinone-8 => H+ + 1-Pyrroline-5-carboxylate + Ubiquinol-8 in the cytosol. proline oxidase (EC 1.5.1.2), encoded by KMAKEL_04860.

(5R)-carbapenem carboxylate biosynthesis
- L-Proline + Ubiquinone-8 => H+ + 1-Pyrroline-5-carboxylate + Ubiquinol-8 in the cytosol. proline oxidase (EC 1.5.1.2), encoded by KMAKEL_04860.

D-galacturonate degradation I
- (2R)-2-hydroxy-4-oxopentanedioate <=> Pyruvate + Glyoxalate in the cytosol. D-4-Hydroxy-2-oxoglutarate glyoxylate-lyase (EC 4.1.1.112, 4.1.1.3, 7.2.4.2), encoded by KMAKEL_21525 and KMAKEL_21530.

trans-4-hydroxy-L-proline degradation I
- 2-Oxoglutarate + (2S,4R)-2-amino-4-hydroxypentanedioate <=> L-Glutamate + (2R)-2-hydroxy-4-oxopentanedioate in the cytosol. L-erythro-4-Hydroxyglutamate:2-oxoglutarate aminotransferase (EC 2.6.1.1), encoded by KMAKEL_08250.
- (2R)-2-hydroxy-4-oxopentanedioate <=> Pyruvate + Glyoxalate in the cytosol. D-4-Hydroxy-2-oxoglutarate glyoxylate-lyase (EC 4.1.1.112, 4.1.1.3, 7.2.4.2), encoded by KMAKEL_21525 and KMAKEL_21530.

D-glucosaminate degradation
- (2R)-2-hydroxy-4-oxopentanedioate <=> Pyruvate + Glyoxalate in the cytosol. D-4-Hydroxy-2-oxoglutarate glyoxylate-lyase (EC 4.1.1.112, 4.1.1.3, 7.2.4.2), encoded by KMAKEL_21525 and KMAKEL_21530.

conversion of succinate to propanoate
- H+ + L-methylmalonyl-CoA => CO2 + Propionyl-CoA in the cytosol. methylmalonyl-CoA carboxy-lyase (EC 4.1.1.9), encoded by (KMAKEL_15480 or KMAKEL_19550 or KMAKEL_19555 or KMAKEL_21545) and KMAKEL_21530.

CDP-archaeol biosynthesis
- NAD + DL-Glyceryl 1-phosphate <=> 2 H+ + NADH + Glycerone-phosphate in the cytosol. sn-Glycerol-1-phosphate:NAD 2-oxidoreductase (EC 1.1.1.261), encoded by KMAKEL_02165.
- NADP + DL-Glyceryl 1-phosphate <=> 2 H+ + NADPH + Glycerone-phosphate in the cytosol. sn-Glycerol-1-phosphate:NADP 2-oxidoreductase (EC 1.1.1.261), encoded by KMAKEL_02165.

C25,25 CDP-archaeol biosynthesis
- NAD + DL-Glyceryl 1-phosphate <=> 2 H+ + NADH + Glycerone-phosphate in the cytosol. sn-Glycerol-1-phosphate:NAD 2-oxidoreductase (EC 1.1.1.261), encoded by KMAKEL_02165.
- NADP + DL-Glyceryl 1-phosphate <=> 2 H+ + NADPH + Glycerone-phosphate in the cytosol. sn-Glycerol-1-phosphate:NADP 2-oxidoreductase (EC 1.1.1.261), encoded by KMAKEL_02165.

uracil degradation III
- H+ + NADPH + 3-Oxopropanoate => NADP + Hydracrylic acid in the cytosol. 3-hydroxypropionate:NADP+ oxidoreductase (EC 1.1.1.298), encoded by KMAKEL_02405 or KMAKEL_13690 or KMAKEL_18440.

PWY-8120
- H+ + NADPH + 3-Oxopropanoate => NADP + Hydracrylic acid in the cytosol. 3-hydroxypropionate:NADP+ oxidoreductase (EC 1.1.1.298), encoded by KMAKEL_02405 or KMAKEL_13690 or KMAKEL_18440.

phosphopantothenate biosynthesis III (archaebacteria)
- ATP + beta-Alanine + (2R)-2-hydroxy-3,3-dimethyl-4-(phosphonatooxy)butanoate => PPi + 2 H+ + AMP + 4-phosphopantothenate in the cytosol. (R)-4-phosphopantoate:beta-alanine ligase (AMP-forming) (EC 6.3.2.36), encoded by KMAKEL_20945.

hydrogen production I
- 3 H+ + NADH + 2 Reducedferredoxin => NAD + 2 Oxidizedferredoxin + 2 H2 in the cytosol. electron bifurcating hydrogenase (NAD, ferredoxin) (EC 1.12.1.4), encoded by (KMAKEL_05455 or KMAKEL_20490) and KMAKEL_20485.

tRNA splicing I
- H2O + ADP ribose 1''-phosphate => Phosphate + ADPribose in the cytosol. ADP-ribose 1''-phosphate phosphohydrolase (EC 3.1.3.84), encoded by KMAKEL_19790.

L-alanine biosynthesis III
- L-Cysteine + a [ThiI sulfur-carrier protein]-L-cysteine => L-Alanine + a ThiI persulfide in the cytosol. RXN-9787 (EC 2.8.1.7), encoded by KMAKEL_15060 or KMAKEL_15680.
- 2 Reducedferredoxin + a ThiI persulfide + Adenylated-ThiS-Proteins => AMP + 2 Oxidizedferredoxin + a [ThiI sulfur-carrier protein]-L-cysteine + C-terminal Gly-NH-CH(2)-C(O)SH residue in the cytosol. RXN-9788 (EC 2.8.1.7), encoded by KMAKEL_15060 or KMAKEL_15680.

molybdopterin biosynthesis
- L-Cysteine + a [ThiI sulfur-carrier protein]-L-cysteine => L-Alanine + a ThiI persulfide in the cytosol. RXN-9787 (EC 2.8.1.7), encoded by KMAKEL_15060 or KMAKEL_15680.
- 2 Reducedferredoxin + a ThiI persulfide + Adenylated-ThiS-Proteins => AMP + 2 Oxidizedferredoxin + a [ThiI sulfur-carrier protein]-L-cysteine + C-terminal Gly-NH-CH(2)-C(O)SH residue in the cytosol. RXN-9788 (EC 2.8.1.7), encoded by KMAKEL_15060 or KMAKEL_15680.

[2Fe-2S] iron-sulfur cluster biosynthesis
- L-Cysteine + a [ThiI sulfur-carrier protein]-L-cysteine => L-Alanine + a ThiI persulfide in the cytosol. RXN-9787 (EC 2.8.1.7), encoded by KMAKEL_15060 or KMAKEL_15680.
- 2 Reducedferredoxin + a ThiI persulfide + Adenylated-ThiS-Proteins => AMP + 2 Oxidizedferredoxin + a [ThiI sulfur-carrier protein]-L-cysteine + C-terminal Gly-NH-CH(2)-C(O)SH residue in the cytosol. RXN-9788 (EC 2.8.1.7), encoded by KMAKEL_15060 or KMAKEL_15680.

tRNA-uridine 2-thiolation and selenation (bacteria)
- L-Cysteine + a [ThiI sulfur-carrier protein]-L-cysteine => L-Alanine + a ThiI persulfide in the cytosol. RXN-9787 (EC 2.8.1.7), encoded by KMAKEL_15060 or KMAKEL_15680.
- 2 Reducedferredoxin + a ThiI persulfide + Adenylated-ThiS-Proteins => AMP + 2 Oxidizedferredoxin + a [ThiI sulfur-carrier protein]-L-cysteine + C-terminal Gly-NH-CH(2)-C(O)SH residue in the cytosol. RXN-9788 (EC 2.8.1.7), encoded by KMAKEL_15060 or KMAKEL_15680.

bis(guanylyl molybdopterin) cofactor sulfurylation
- L-Cysteine + a [ThiI sulfur-carrier protein]-L-cysteine => L-Alanine + a ThiI persulfide in the cytosol. RXN-9787 (EC 2.8.1.7), encoded by KMAKEL_15060 or KMAKEL_15680.
- 2 Reducedferredoxin + a ThiI persulfide + Adenylated-ThiS-Proteins => AMP + 2 Oxidizedferredoxin + a [ThiI sulfur-carrier protein]-L-cysteine + C-terminal Gly-NH-CH(2)-C(O)SH residue in the cytosol. RXN-9788 (EC 2.8.1.7), encoded by KMAKEL_15060 or KMAKEL_15680.

cytidylyl molybdenum cofactor sulfurylation
- L-Cysteine + a [ThiI sulfur-carrier protein]-L-cysteine => L-Alanine + a ThiI persulfide in the cytosol. RXN-9787 (EC 2.8.1.7), encoded by KMAKEL_15060 or KMAKEL_15680.
- 2 Reducedferredoxin + a ThiI persulfide + Adenylated-ThiS-Proteins => AMP + 2 Oxidizedferredoxin + a [ThiI sulfur-carrier protein]-L-cysteine + C-terminal Gly-NH-CH(2)-C(O)SH residue in the cytosol. RXN-9788 (EC 2.8.1.7), encoded by KMAKEL_15060 or KMAKEL_15680.

INULIN-DEGRADATION
- H2O [cytosol] + ATP [cytosol] + (2,1-beta-D-fructan) [extracellular space] => Phosphate [cytosol] + H+ [cytosol] + ADP [cytosol] + (2,1-beta-D-fructan) [cytosol]. TRANS-RXNAVI-26732.ce.brachyexp.NYSTOSE_NYSTOSE, encoded by KMAKEL_07520 or KMAKEL_11800.
- 11 H2O + (2,1-beta-D-fructan) => D-Glucose + 11 D-Fructose in the cytosol. inulinase, intracellular (EC 3.2.1.7), encoded by KMAKEL_13930.

choline degradation III
- Choline => Acetaldehyde + (CH3)3N in the cytosol. choline trimethylamine-lyase (acetaldehyde-forming) (EC 4.3.99.4), encoded by KMAKEL_02475.

5,6-dimethylbenzimidazole biosynthesis II (anaerobic)
- NADH + S-Adenosyl-L-methionine + AIR => Phosphate + H+ + NH3 + NAD + Formate + L-Methionine + 5'-Deoxyadenosine + 5-hydroxybenzimidazole in the cytosol. 5-hydroxybenzimidazole synthase (EC 4.1.99.23), encoded by KMAKEL_06865.

PWY-8095
- NADH + S-Adenosyl-L-methionine + AIR => Phosphate + H+ + NH3 + NAD + Formate + L-Methionine + 5'-Deoxyadenosine + 5-hydroxybenzimidazole in the cytosol. 5-hydroxybenzimidazole synthase (EC 4.1.99.23), encoded by KMAKEL_06865.

PWY-8096
- NADH + S-Adenosyl-L-methionine + AIR => Phosphate + H+ + NH3 + NAD + Formate + L-Methionine + 5'-Deoxyadenosine + 5-hydroxybenzimidazole in the cytosol. 5-hydroxybenzimidazole synthase (EC 4.1.99.23), encoded by KMAKEL_06865.

PWY-8097
- NADH + S-Adenosyl-L-methionine + AIR => Phosphate + H+ + NH3 + NAD + Formate + L-Methionine + 5'-Deoxyadenosine + 5-hydroxybenzimidazole in the cytosol. 5-hydroxybenzimidazole synthase (EC 4.1.99.23), encoded by KMAKEL_06865.

coenzyme B/coenzyme M regeneration IV (H2-dependent)
- CoM-S-S-CoB + 2 Oxidizedferredoxin + 2 H2 => H+ + CoM + HTP + 2 Reducedferredoxin in the cytosol. H2:CoB-CoM heterodisulfide,ferredoxin reductase (EC 1.8.98.5), encoded by KMAKEL_20545 and KMAKEL_20555.

coenzyme B/coenzyme M regeneration III (coenzyme F420-dependent)
- CoM-S-S-CoB + 2 Oxidizedferredoxin + 2 Reduced coenzyme F420 => H+ + CoM + HTP + 2 Reducedferredoxin + 2 Coenzyme F420-2-c0 in the cytosol. coenzyme F420:CoB-CoM heterodisulfide,ferredoxin reductase (EC 1.8.98.4), encoded by KMAKEL_20545 and KMAKEL_20555.

coenzyme B/coenzyme M regeneration II (ferredoxin-dependent)
- 3 H+ + CoM-S-S-CoB + 2 Reducedferredoxin => CoM + HTP + 2 Oxidizedferredoxin in the cytosol. ferredoxin:CoB-CoM heterodisulfide reductase (EC 1.8.7.3), encoded by KMAKEL_20545 and KMAKEL_20555.

coenzyme B/coenzyme M regeneration V (formate-dependent)
- H+ + 2 Formate + CoM-S-S-CoB + 2 Oxidizedferredoxin => 2 CO2 + CoM + HTP + 2 Reducedferredoxin in the cytosol. formate:CoB-CoM heterodisulfide,ferredoxin reductase (EC 1.8.98.6), encoded by KMAKEL_20545 and KMAKEL_20555.

sulfoquinovosyl diacylglycerides and sulfoquinovosyl glycerol degradation
- H2O + 1-(6-sulfo-alpha-D-quinovosyl)glycerol => Glycerol + 6-deoxy-6-sulfo-D-glucopyranose in the cytosol. sulfoquinovosidase (EC 3.2.1.199), encoded by KMAKEL_13190.

sulfoquinovose degradation III
- 6-deoxy-6-sulfo-D-glucopyranose <=> 6-deoxy-6-sulfo-D-fructofuranose in the cytosol. sulfoquinovose isomerase (EC 5.3.1.31), encoded by KMAKEL_07660.

sulfoquinovose degradation V
- 6-deoxy-6-sulfo-D-glucopyranose <=> 6-deoxy-6-sulfo-D-fructofuranose in the cytosol. sulfoquinovose isomerase (EC 5.3.1.31), encoded by KMAKEL_07660.

NADP-RED-FD-NADH
- H+ + NADH + 2 NADP + 2 Reducedferredoxin => NAD + 2 NADPH + 2 Oxidizedferredoxin in the cytosol. Coupled NADP reduction via ferredoxin and NADH (Nfn) (EC 1.6.1.4), encoded by KMAKEL_16195.

NA-TRANSLOCATING-RNF
- H+ [cytosol] + NAD [cytosol] + 2 Na+ [cytosol] + 2 Reducedferredoxin [cytosol] => NADH [cytosol] + 2 Na+ [extracellular space] + 2 Oxidizedferredoxin [cytosol]. Na(+)-translocating ferredoxin:NAD(+) oxidoreductase complex, encoded by (KMAKEL_12395 or KMAKEL_20830) and KMAKEL_20805 and KMAKEL_20810 and KMAKEL_20815 and KMAKEL_20820 and KMAKEL_20825.

(1,4)-beta-D-xylan degradation
- 9 H2O + Xylan-b-1-4-e0 => 10 Xylose in the extracellular space. Extracellular xylooligosaccharide degradation (EC 3.2.1.37), encoded by KMAKEL_00035 or KMAKEL_11110.